2702.422 (emmamglass/bacterialvaginosis_interactions): Starch and sucrose metabolism
Organism: Gardnerella vaginalis
13 reactions and 19 genes.
The model file names no subsystems; reactions are grouped by the subsystem or pathway that their identifiers have in BiGG, VMH, KEGG or MetaCyc, so a group may be only a fragment of its pathway.
Identifiers like gvh:HMPREF9231_0120 are KEGG genes, often of other species, which seem to stand in for this genome's matching genes.

1. 1,4-alpha-D-Glucan:orthophosphate alpha-D-glucosyltransferase, EC 2.4.1.1
   Glucose-1-phosphate + Amylose ⇌ Starch + Phosphate  (cytosol)
   Genes: gvh:HMPREF9231_0120 or gvg:HMPREF0421_21227 or ppac:PAP_09225 or gvg:HMPREF0421_21288 or gvh:HMPREF9231_0024 or gvh:HMPREF9231_0306 or gvh:HMPREF9231_1311

2. beta-D-Glucose 1-phosphate 1,6-phosphomutase, EC 5.4.2.6
   beta-D-Glucose 1-phosphate ⇌ beta-D-Glucose 6-phosphate  (cytosol)
   Genes: aarg:Aargi30884_05980 or gvg:HMPREF0421_21248 or mbu:Mbur_1556

3. Isomaltose 6-alpha-D-glucanohydrolase, EC 3.2.1.10
   Brachiose + H2O ⇌ beta-D-Glucose + ALPHA-D-GLUCOSE  (cytosol)
   Genes: gvg:HMPREF0421_20204

4. Cellobiose Glucohydrolase, EC 3.2.1.21
   CELB + H2O ⇌ 2 beta-D-Glucose  (cytosol)
   Genes: now:GBF35_11770 or noa:BKM31_32915

5. 1,4-beta-D-Glucan glucohydrolase, EC 3.2.1.74
   H2O + Cellohexaose ⇌ beta-D-Glucose + Cellopentaose  (cytosol)

6. 1,4-beta-D-Glucan glucohydrolase, EC 3.2.1.74
   Cellopentaose + H2O ⇌ Cellotetraose + D-Glucose  (cytosol)

7. D-Glucoside glucohydrolase, EC 3.2.1.21
   D-Glucoside + H2O ⇌ ROH + D-Glucose  (cytosol)
   Genes: now:GBF35_11770 or noa:BKM31_32915

8. 1,4-beta-D-Glucan glucohydrolase, EC 3.2.1.74
   Celloheptaose + H2O ⇌ Cellohexaose + D-Glucose  (cytosol)

9. Maltose:phosphate 1-beta-D-glucosyltransferase, EC 2.4.1.8
   beta-D-Glucose 1-phosphate + ALPHA-D-GLUCOSE → Maltose + Phosphate  (cytosol)
   Genes: cale:FDN13_04460

10. maltose glucohydrolase, EC 3.2.1.20
   H2O + Maltose ⇌ 2 ALPHA-D-GLUCOSE  (cytosol)
   Genes: ane:AN27039_2097 or aft:BBF96_01660 or bfr:BF1397

11. R06088, EC 3.2.1.20, 3.2.1.26, 3.2.1.48
   H2O + Sucrose ⇌ FRUCTOSE + ALPHA-D-GLUCOSE  (cytosol)
   Genes: ane:AN27039_2097 or aft:BBF96_01660 or bfr:BF1397

12. Hexokinase, EC 2.7.1.1, 2.7.1.4
   ATP + FRUCTOSE ⇌ ADP + H+ + 6-O-phosphonato-beta-D-fructofuranose  (cytosol)
   Genes: gvh:HMPREF9231_0350

13. Maltose alpha-D-glucosylmutase, EC 5.4.99.16
   Maltose ⇌ TRHL  (cytosol)
   Genes: gvh:HMPREF9231_1307

Genes: gvh:HMPREF9231_0120, gvg:HMPREF0421_21227, ppac:PAP_09225, gvg:HMPREF0421_21288, gvh:HMPREF9231_0024, gvh:HMPREF9231_0306, gvh:HMPREF9231_1311, aarg:Aargi30884_05980, gvg:HMPREF0421_21248, mbu:Mbur_1556, gvg:HMPREF0421_20204, cale:FDN13_04460, ane:AN27039_2097, aft:BBF96_01660, bfr:BF1397, gvh:HMPREF9231_0350, gvh:HMPREF9231_1307, now:GBF35_11770, noa:BKM31_32915